Fatty acid biosynthesis in Jonquetella anthropi E3_33 E1
Subsystem of 645512.3 (emmamglass/ProbioticsAndWomensHealth), a genome-scale metabolic model of Jonquetella anthropi E3_33 E1. It holds 34 reactions and 8 genes.
The model file names no subsystems; reactions are grouped by the subsystem or pathway that their identifiers have in BiGG, VMH, KEGG or MetaCyc, so a group may be only a fragment of its pathway.
Identifiers like kur:ASO14_2514 are KEGG genes, often of other species, which seem to stand in for this genome's matching genes.

- (R)-3-Hydroxyoctanoyl-[acyl-carrier protein] ⇌ (2E)-Octenoyl-[acp] + H2O in the cytosol. Fatty-Acid Synthase (EC 2.3.1.85, 2.3.1.86, 4.2.1.58), encoded by kur:ASO14_2514.
- NAD + Octanoyl-ACP ⇌ NADH + H+ + (2E)-Octenoyl-[acp] in the cytosol. Trans Oct-2-Enoyl-[Acp] Reductase (EC 1.3.1.9, 2.3.1.86), encoded by sbr:SY1_06770.
- D-3-Hydroxyhexanoyl-[acp] ⇌ (2E)-Hexenoyl-[acp] + H2O in the cytosol. Fatty-Acid Synthase (EC 2.3.1.85, 2.3.1.86, 4.2.1.58), encoded by kur:ASO14_2514.
- NAD + Hexanoyl-ACP ⇌ NADH + H+ + (2E)-Hexenoyl-[acp] in the cytosol. Trans Hex-2-Enoyl-[Acp]-Reductase (EC 1.3.1.9, 2.3.1.86), encoded by sbr:SY1_06770.
- (R)-3-Hydroxydecanoyl-[acyl-carrier protein] ⇌ (2E)-Decenoyl-[acp] + H2O + H+ in the cytosol. Fatty-Acid Synthase (EC 2.3.1.85, 2.3.1.86, 4.2.1.58), encoded by kur:ASO14_2514.
- NAD + Decanoyl-ACP ⇌ NADH + 2 H+ + (2E)-Decenoyl-[acp] in the cytosol. 2enoyl-acp reductase (c10:0) (EC 1.3.1.9, 2.3.1.86), encoded by sbr:SY1_06770.
- (R)-3-Hydroxybutanoyl-[acyl-carrier protein] ⇌ But-2-enoyl-[acyl-carrier protein] + H2O in the cytosol. Crotonoyl-[Acyl-Carrier-Protein] Hydratase (EC 4.2.1.58), encoded by kur:ASO14_2514.
- NAD + Butyryl-ACP ⇌ NADH + 2 H+ + But-2-enoyl-[acyl-carrier protein] in the cytosol. 2enoyl-acp reductase (c4:0) (EC 1.3.1.9, 2.3.1.86), encoded by sbr:SY1_06770.
- D-3-Hydroxydodecanoyl-[acp] ⇌ (2E)-Dodecenoyl-[acp] + H2O in the cytosol. Fatty-Acid Synthase (EC 2.3.1.85, 2.3.1.86, 4.2.1.58), encoded by kur:ASO14_2514.
- NAD + Dodecanoyl-ACP ⇌ NADH + 2 H+ + (2E)-Dodecenoyl-[acp] in the cytosol. Trans Dodec-2-Enoyl-[Acp] Reductase (EC 1.3.1.9, 2.3.1.86), encoded by sbr:SY1_06770.
- HMA ⇌ (2E)-Tetradecenoyl-[acp] + H2O in the cytosol. Fatty-Acid Synthase (EC 2.3.1.85, 2.3.1.86, 4.2.1.59), encoded by kur:ASO14_2514.
- NAD + Myristoyl-ACP ⇌ NADH + 2 H+ + (2E)-Tetradecenoyl-[acp] in the cytosol. C-acyltransferase(decarboxylating, oxoacyl- and enoyl-reducing) (EC 1.3.1.9, 2.3.1.86), encoded by sbr:SY1_06770.
- R-3-hydroxypalmitoyl-acyl-carrierprotein- + 2 H+ ⇌ (2E)-Hexadecenoyl-[acp] + H2O in the cytosol. Fatty-Acid Synthase (EC 2.3.1.85, 2.3.1.86, 4.2.1.61), encoded by kur:ASO14_2514.
- NAD + hexadecanoyl-acp ⇌ NADH + H+ + (2E)-Hexadecenoyl-[acp] in the cytosol. 2enoyl-acp reductase (c16:0) (EC 1.3.1.9, 2.3.1.86), encoded by sbr:SY1_06770.
- NADP + 2 H+ + R-3-hydroxypalmitoyl-acyl-carrierprotein- ⇌ NADPH + 3-oxohexadecanoyl-acp in the cytosol. (3R)-3-Hydroxypalmitoyl-[acyl-carrier-protein]:NADP+ oxidoreductase (EC 1.1.1.100, 2.3.1.85, 2.3.1.86), encoded by amo:Anamo_0619.
- Myristoyl-ACP + Malonyl-acyl-carrierprotein- ⇌ 3-oxohexadecanoyl-acp + CO2 + ACP in the cytosol. 3-oxoacyl-[acyl-carrier-protein] synthase (EC 2.3.1.179, 2.3.1.180, 2.3.1.41), encoded by aco:Amico_1061.
- Malonyl-CoA + ACP + H+ ⇌ Malonyl-acyl-carrierprotein- + CoA in the cytosol. FabD (EC 2.3.1.39, 2.3.1.85, 2.3.1.86), encoded by aco:Amico_1064.
- Butyryl-ACP + Malonyl-acyl-carrierprotein- ⇌ 3-Oxohexanoyl-[acp] + CO2 + ACP in the cytosol. 3-oxo-hexanoyl-[acyl-carrier protein] synthase (EC 2.3.1.179, 2.3.1.180, 2.3.1.41), encoded by aco:Amico_1061.
- NADP + D-3-Hydroxyhexanoyl-[acp] ⇌ NADPH + 3-Oxohexanoyl-[acp] in the cytosol. 3-Hydroxyhexanoyl-[Acyl-Carrier Protein] Reductase (EC 1.1.1.100, 2.3.1.85, 2.3.1.86), encoded by amo:Anamo_0619.
- Octanoyl-ACP + Malonyl-acyl-carrierprotein- ⇌ 3-oxodecanoyl-acp + CO2 + ACP in the cytosol. 3-oxo-decanoyl-[acyl-carrier protein] synthase (EC 2.3.1.179, 2.3.1.180, 2.3.1.41), encoded by aco:Amico_1061.
- NADP + (R)-3-Hydroxydecanoyl-[acyl-carrier protein] ⇌ NADPH + H+ + 3-oxodecanoyl-acp in the cytosol. (3R)-3-Hydroxydecanoyl-[acyl-carrier-protein]:NADP+ oxidoreductase (EC 1.1.1.100, 2.3.1.85, 2.3.1.86), encoded by amo:Anamo_0619.
- Dodecanoyl-ACP + Malonyl-acyl-carrierprotein- ⇌ 3-oxotetradecanoyl-acp + CO2 + ACP in the cytosol. Beta-Ketoacyl-Acp Synthetase (EC 2.3.1.179, 2.3.1.180, 2.3.1.41), encoded by aco:Amico_1061.
- NADP + HMA ⇌ NADPH + 3-oxotetradecanoyl-acp in the cytosol. 3-Oxo-Meristoyl-[Acyl-Carrier Protein] Reductase (EC 1.1.1.100, 2.3.1.85, 2.3.1.86), encoded by amo:Anamo_0619.
- Hexanoyl-ACP + H+ + Malonyl-acyl-carrierprotein- ⇌ 3-oxooctanoyl-acp + CO2 + ACP in the cytosol. 3-oxo-octanoyl-[acyl-carrier protein] synthase (EC 2.3.1.179, 2.3.1.180, 2.3.1.41), encoded by aco:Amico_1061.
- NADP + (R)-3-Hydroxyoctanoyl-[acyl-carrier protein] ⇌ NADPH + H+ + 3-oxooctanoyl-acp in the cytosol. (3R)-3-Hydroxyoctanoyl-[acyl-carrier-protein]:NADP+ oxidoreductase (EC 1.1.1.100, 2.3.1.85, 2.3.1.86), encoded by amo:Anamo_0619.
- Acetyl-ACP + Malonyl-acyl-carrierprotein- ⇌ Acetoacetyl-ACP + CO2 + ACP in the cytosol. Acetoacetyl-[Acyl-Carrier Protein] Synthase (EC 2.3.1.179, 2.3.1.180, 2.3.1.41), encoded by aco:Amico_1061.
- NADP + (R)-3-Hydroxybutanoyl-[acyl-carrier protein] ⇌ NADPH + Acetoacetyl-ACP in the cytosol. (3R)-3-Hydroxybutanoyl-[acyl-carrier protein]:NADP+ oxidoreductase (EC 1.1.1.100, 2.3.1.85, 2.3.1.86), encoded by amo:Anamo_0619.
- Decanoyl-ACP + Malonyl-acyl-carrierprotein- ⇌ 3-oxododecanoyl-acp + CO2 + ACP in the cytosol. 3-oxo-dodecanoyl-[acyl-carrier protein] synthase (EC 2.3.1.179, 2.3.1.180, 2.3.1.41), encoded by aco:Amico_1061.
- NADP + D-3-Hydroxydodecanoyl-[acp] ⇌ NADPH + 3-oxododecanoyl-acp in the cytosol. 3-Oxo-Dodecanoyl-[Acyl-Carrier Protein] Reductase (EC 1.1.1.100, 2.3.1.85, 2.3.1.86), encoded by amo:Anamo_0619.
- hexadecanoyl-acp + H+ + Malonyl-acyl-carrierprotein- ⇌ 3-Oxostearoyl-[acp] + CO2 + ACP in the cytosol. 3-Oxoacyl-[Acyl-Carrier-Protein] Synthase Homolog (EC 2.3.1.-, 2.3.1.179, 2.3.1.41), encoded by aco:Amico_1061.
- H2O + Octanoyl-ACP ⇌ octanoate + H+ + ACP in the cytosol. Fatty-Acyl-Acp Hydrolase (N-C8:0) (EC 3.1.2.-, 3.1.2.14), encoded by ade:Adeh_4078.
- H2O + Decanoyl-ACP ⇌ Decanoate + H+ + ACP in the cytosol. Fatty-Acyl-Acp Hydrolase (N-C10:0) (EC 3.1.2.-, 3.1.2.14), encoded by ade:Adeh_4078.
- H2O + Dodecanoyl-ACP ⇌ ddca + H+ + ACP in the cytosol. 3.1.2.21-RXN (EC 3.1.2.14), encoded by ade:Adeh_4078.
- Palmitate + ATP + CoA → Palmitoyl-CoA + PPi + AMP + H+ in the cytosol. Acyl-Coenzyme A Ligase (EC 6.2.1.3), encoded by aco:Amico_0376 or aco:Amico_1791.

Genes: kur:ASO14_2514, aco:Amico_1064, aco:Amico_1061, amo:Anamo_0619, sbr:SY1_06770, aco:Amico_0376, aco:Amico_1791, ade:Adeh_4078